One subsystem of Path2Models BMID000000142565, a genome-scale metabolic model of Stanieria cyanosphaera (strain ATCC 29371 / PCC 7437): 7 reactions and 8 genes.
The model assigns no subsystems; reactions are grouped by the KEGG pathway of their KEGG reaction, so a group may be only a fragment of its pathway. Arrows are two-way because the pipeline did not curate directions.

1. L-Glutamine amidohydrolase, EC 1.4.1.13, 1.4.7.1, 3.5.1.2, 3.5.1.38, 4.3.3.6, 6.3.5.4, 6.3.5.5
   H2O + L-glutamine zwitterion <-> NH4(+) + L-glutamate  (intracellular)
   Genes: Sta7437_2160 or Sta7437_1933

2. L-Glutamate:NADP+ oxidoreductase (deaminating), EC 1.4.1.13, 1.4.1.2, 1.4.1.3, 1.4.1.4
   H2O + NADP(+) + L-glutamate <-> H(+) + NH4(+) + 2-oxoglutarate + NADPH  (intracellular)
   Genes: Sta7437_3733 or Sta7437_1727 or Sta7437_2251

3. L-glutamate:NAD+ oxidoreductase (deaminating), EC 1.4.1.2, 1.4.1.3, 1.4.1.4
   H2O + NAD(+) + L-glutamate <-> H(+) + NADH(2-) + NH4(+) + 2-oxoglutarate  (intracellular)
   Genes: Sta7437_3733 or Sta7437_1727 or Sta7437_2251

4. D-Glutamine amidohydrolase, EC 3.5.1.2, 3.5.1.35, 3.5.1.38
   NH4(+) + D-glutamate <-> D-glutamine + H2O  (intracellular)
   Genes: Sta7437_2160

5. glutamate racemase, EC 5.1.1.3
   L-glutamate <-> D-glutamate  (intracellular)
   Genes: Sta7437_0633

6. UDP-N-acetylmuramoyl-L-alanine:D-glutamate ligase(ADP-forming), EC 6.3.2.9
   H(+) + ADP + phosphate + UDP-N-acetylmuramoyl-L-alanyl-D-glutamate(4-) <-> UDP-N-acetylmuramoyl-L-alaninate(3-) + ATP + D-glutamate  (intracellular)
   Genes: Sta7437_3335

7. UDP-N-acetylmuramate:L-alanine ligase (ADP-forming), EC 6.3.2.8
   H(+) + UDP-N-acetylmuramoyl-L-alaninate(3-) + ADP + phosphate <-> ATP + L-alanine zwitterion + UDP-N-acetyl-alpha-D-muramate  (intracellular)
   Genes: Sta7437_0239

Subsystem: D-Glutamine and D-glutamate metabolism